One subsystem of Geobacillus thermoglucosidasius genome-scale model (biosustain/p-thermo), a genome-scale metabolic model of an organism or community that the file does not name: 16 reactions and 24 genes.

- Carbamide + H2O <-> Carbon dioxide + 2 Ammonia in the cytosol. R00131 (EC 3.5.1.5), encoded by Gthg01301 or Gthg01300 or Gthg01299.
- Glutamate + H2O + Nadide <-> Ammonia + Reduced nicotinamide adenine dinucleotide + Oxoglutaric acid + H+ in the cytosol. R00243 (EC 1.4.1.2, 1.4.1.3), encoded by Gthg04393 or Gthg02438.
- H2O + Glutamate + NADP+ <-> Ammonia + Reduced nicotinamide adenine dinucleotide phosphate + Oxoglutaric acid + H+ in the cytosol. R00248 (EC 1.4.1.3, 1.4.1.4, 1.4.1.13), encoded by Gthg04393.
- Oxoglutaric acid + 2-Aminosuccinic acid <-> Glutamate + keto-Oxaloacetate in the cytosol. R00355 (EC 2.6.1.1), encoded by Gthg02360.
- Ammonia + tRNA(Glu) + Glutamate <-> ADP + Orthophosphoric acid + L-Glutamine in the cytosol. R00253 (EC 6.3.1.2), encoded by Gthg00901.
- L-Glutamine + H2O <-> Ammonia + Glutamate in the cytosol. R00256 (EC 1.4.1.13, 1.4.7.1, 3.5.1.2, 3.5.1.38, 4.3.3.6, 6.3.4.2, 6.3.5.2, 6.3.5.4, 6.3.5.5), encoded by Gthg00667 or Gthg03096 or Gthg00241 or Gthg00309 or Gthg00668 or Gthg02300 or Gthg00310.
- Acetyl-CoA + Glutamate <-> N-Acetyl-L-glutamate + CoA-SH in the cytosol. R00259 (EC 2.3.1.1), encoded by Gthg00306.
- Glutamate + N2-Acetyl-L-ornithine <-> N-Acetyl-L-glutamate + (S)-2,5-Diaminovaleric acid in the cytosol. R02282 (EC 2.3.1.35), encoded by Gthg00306.
- N-Acetyl-L-glutamate + tRNA(Glu) <-> N-Acetyl-L-glutamyl 5-phosphate + ADP in the cytosol. R02649 (EC 2.7.2.8), encoded by Gthg00307.
- N-Acetyl-L-glutamyl 5-phosphate + Reduced nicotinamide adenine dinucleotide phosphate + H+ <-> 2-Acetamido-5-oxopentanoate + NADP+ + Orthophosphoric acid in the cytosol. R03443 (EC 1.2.1.38), encoded by Gthg00305.
- 2-Acetamido-5-oxopentanoate + Glutamate <-> Oxoglutaric acid + N2-Acetyl-L-ornithine in the cytosol. R02283 (EC 2.6.1.11), encoded by Gthg00308.
- H2O + N2-Acetyl-L-ornithine <-> Ethanoic acid + (S)-2,5-Diaminovaleric acid in the cytosol. R00669 (EC 3.5.1.14, 3.5.1.16), encoded by Gthg03683 or Gthg04424.
- L-Arginine + H2O <-> Carbamide + (S)-2,5-Diaminovaleric acid in the cytosol. R00551 (EC 3.5.3.1), encoded by Gthg03751.
- Bicarbonate + (S)-2,5-Diaminovaleric acid <-> L-Citrulline + Orthophosphoric acid in the cytosol. R01398 (EC 2.1.3.3), encoded by Gthg00311.
- 2-Aminosuccinic acid + L-Citrulline + tRNA(Glu) <-> Diphosphoric acid + L-Argininosuccinic acid + Adenosine 5’-monophosphate in the cytosol. R01954 (EC 6.3.4.5), encoded by Gthg03016.
- L-Argininosuccinic acid <-> Fumarate + L-Arginine in the cytosol. R01086 (EC 4.3.2.1), encoded by Gthg03015.

Genes: Gthg01301, Gthg01300, Gthg01299, Gthg04393, Gthg02438, Gthg00901, Gthg00667, Gthg03096, Gthg00241, Gthg00309, Gthg00668, Gthg02300, Gthg00310, Gthg00306, Gthg02360, Gthg03751, Gthg03683, Gthg04424, Gthg03015, Gthg00311, Gthg03016, Gthg00308, Gthg00307, Gthg00305

Subsystem: Arginine biosynthesis